One subsystem of P. pastoris model iMT1026 v3 (bcoltman/Kphaffii_NearZero), a genome-scale metabolic model of Komagataella phaffii GS115: 55 reactions and 47 genes.

- ATP + L-Alanine + tRNA(Ala) -> Diphosphate + AMP + L-Alanyl-tRNA(Ala) in the mitochondria. Alanyl-tRNA synthetase (EC 6.1.1.7), no gene assigned.
- ATP + L-Cysteine + tRNA(Cys) -> Diphosphate + AMP + L-Cysteinyl-tRNA(Cys) in the mitochondria. Cysteinyl-tRNA synthetase (EC 6.1.1.16), no gene assigned.
- H2O + L-Glutamine + ATP + L-Glutamyl-tRNA(Gln) -> H+ + Phosphate + L-Glutamate + ADP + L-Glutaminyl-tRNA(Gln) in the cytosol. glutamyl-tRNA(Gln) amidotransferase (EC 6.3.5.7), encoded by PAS_chr2-1_0400.
- L-Glutamate + ATP + tRNA (Glu) -> Diphosphate + AMP + L-Glutamyl-tRNA(Glu) in the cytosol. Glutamyl-tRNA synthetase (EC 6.1.1.17, 6.1.1.24), encoded by PAS_chr1-4_0598.
- H2O + ATP + L-Glutamine + L-Glutamyl-tRNA(Gln) -> H+ + Phosphate + ADP + L-Glutamate + L-Glutaminyl-tRNA(Gln) in the mitochondria. glutamyl-tRNA(Gln) amidotransferase (EC 6.3.5.7), encoded by PAS_chr4_0705.
- ATP + L-Glutamate + tRNA (Glu) -> Diphosphate + AMP + L-Glutamyl-tRNA(Glu) in the mitochondria. glutamyl-tRNA synthetase, mitochondrial (EC 6.1.1.17, 6.1.1.24), encoded by PAS_chr1-1_0241.
- ATP + L-Glutamine + tRNA(Gln) -> Diphosphate + AMP + L-Glutaminyl-tRNA(Gln) in the mitochondria. Glutaminyl-tRNA synthetase (EC 6.1.1.18), no gene assigned.
- ATP + Glycine + tRNA(Gly) -> Diphosphate + AMP + Glycyl-tRNA(Gly) in the mitochondria. Glycyl-tRNA synthetase (EC 6.1.1.14), encoded by PAS_chr3_0376.
- ATP + L-Proline + tRNA(Pro) -> Diphosphate + AMP + L-Prolyl-tRNA(Pro) in the mitochondria. Prolyl-tRNA synthetase (EC 6.1.1.15), encoded by PAS_chr1-1_0391.
- ATP + L-Serine + tRNA(Ser) -> Diphosphate + AMP + L-Seryl-tRNA(Ser) in the mitochondria. Seryl-tRNA synthetase (EC 6.1.1.11), encoded by PAS_chr1-4_0104.
- tRNA(Ala) + S-Adenosyl-L-methionine <-> S-Adenosyl-L-homocysteine + tRNA containing N2-methylguanine in the mitochondria. S-Adenosyl-L-methionine:tRNA guanine N2-methyltransferase (EC 2.1.1.32), encoded by PAS_chr2-1_0090.
- S-Adenosyl-L-methionine + tRNA guanine <-> S-Adenosyl-L-homocysteine + tRNA containing N2-methylguanine in the mitochondria. S-Adenosyl-L-methionine:tRNA guanine N2-methyltransferase (EC 2.1.1.32), encoded by PAS_chr2-1_0090.
- S-Adenosyl-L-methionine + tRNA guanine <-> S-Adenosyl-L-homocysteine + tRNA containing N2-methylguanine in the cytosol. S-Adenosyl-L-methionine:tRNA guanine N2-methyltransferase (EC 2.1.1.32), encoded by PAS_chr2-1_0090.
- Dimethylallyl diphosphate + tRNA -> Diphosphate + tRNA containing 6-isopentenyladenosine in the cytosol. delta2-isopentenyl-diphosphate:tRNA isopentenyltransferase, encoded by PAS_chr1-3_0185.
- tRNA <-> tRNAP in the mitochondria. tRNA-uridine uracilmutase (EC 5.4.99.12), encoded by PAS_chr2-1_0777 or PAS_chr4_0178 or PAS_chr2-1_0090.
- tRNA uridine <-> tRNA pseudouridine in the cytosol. tRNA-uridine uracilmutase (EC 5.4.99.12), encoded by PAS_chr1-4_0212 or PAS_chr1-3_0271 or PAS_chr2-1_0067 or PAS_chr2-2_0149 or PAS_chr3_1088.
- tRNA uridine <-> tRNA pseudouridine in the mitochondria. tRNA-uridine uracilmutase (EC 5.4.99.12), encoded by PAS_chr2-1_0777 or PAS_chr4_0178.
- H2O + L-Glutamine + ATP + L-Aspartyl-tRNA(Asn) -> Phosphate + L-Glutamate + ADP + L-Asparaginyl-tRNA(Asn) in the cytosol. Asp-tRNA(Asn):L-glutamine amido-ligase (ADP-forming) (EC 6.3.5.6), encoded by PAS_chr2-1_0400.
- H2O + ATP + L-Glutamine + L-Aspartyl-tRNA(Asn) -> Phosphate + ADP + L-Glutamate + L-Asparaginyl-tRNA(Asn) in the mitochondria. Asp-tRNA(Asn):L-glutamine amido-ligase (ADP-forming) (EC 6.3.5.6), encoded by PAS_chr4_0705.
- ATP + L-Serine + tRNA(Sec) -> Diphosphate + AMP + L-Seryl-tRNA(Sec) in the cytosol. L-serine:tRNASec ligase (AMP-forming) (EC 6.1.1.11), encoded by PAS_chr1-4_0463.
- ATP + L-Serine + tRNA(Sec) -> Diphosphate + AMP + L-Seryl-tRNA(Sec) in the mitochondria. L-serine:tRNASec ligase (AMP-forming) (EC 6.1.1.11), encoded by PAS_chr1-4_0104.
- ATP + L-Alanine + tRNA(Ala) -> Diphosphate + AMP + L-Alanyl-tRNA(Ala) in the cytosol. Alanyl-tRNA synthetase (EC 6.1.1.7), encoded by PAS_chr3_0462.
- ATP + L-Arginine + tRNA(Arg) -> Diphosphate + AMP + L-Arginyl-tRNA(Arg) in the mitochondria. Arginyl-tRNA synthetase, mitochondrial (EC 6.1.1.19), encoded by PAS_chr3_0166.
- ATP + L-Asparagine + tRNA(Asn) -> Diphosphate + AMP + L-Asparaginyl-tRNA(Asn) in the cytosol. Asparaginyl-tRNA synthetase (EC 6.1.1.22), encoded by PAS_chr1-1_0390.
- ATP + L-Asparagine + tRNA(Asn) -> Diphosphate + AMP + L-Asparaginyl-tRNA(Asn) in the mitochondria. asparaginyl-tRNA synthetase, miotchondrial (EC 6.1.1.22), encoded by PAS_chr1-1_0392.
- ATP + L-Aspartate + tRNA(Asp) -> Diphosphate + AMP + L-Aspartyl-tRNA(Asp) in the cytosol. Aspartyl-tRNA synthetase (EC 6.1.1.12, 6.1.1.23), encoded by PAS_chr1-4_0095.
- ATP + L-Aspartate + tRNA(Asp) -> Diphosphate + AMP + L-Aspartyl-tRNA(Asp) in the mitochondria. Aspartyl-tRNA synthetase, mitochondrial (EC 6.1.1.12, 6.1.1.23), encoded by PAS_chr4_0101.
- ATP + L-Cysteine + tRNA(Cys) -> Diphosphate + AMP + L-Cysteinyl-tRNA(Cys) in the cytosol. Cysteinyl-tRNA synthetase (EC 6.1.1.16), encoded by PAS_chr1-4_0514.
- L-Glutamine + ATP + tRNA(Gln) -> Diphosphate + AMP + L-Glutaminyl-tRNA(Gln) in the cytosol. Glutaminyl-tRNA synthetase (EC 6.1.1.18), encoded by PAS_chr3_0285.
- ATP + Glycine + tRNA(Gly) -> Diphosphate + AMP + Glycyl-tRNA(Gly) in the cytosol. Glycyl-tRNA synthetase (EC 6.1.1.14), encoded by PAS_chr3_0376.
- ATP + L-Histidine + tRNA(His) -> Diphosphate + AMP + L-Histidyl-tRNA(His) in the cytosol. Histidyl-tRNA synthetase (EC 6.1.1.21), encoded by PAS_chr1-3_0244.
- ATP + L-Histidine + tRNA(His) -> Diphosphate + AMP + L-Histidyl-tRNA(His) in the mitochondria. histidyl-tRNA synthetase, mitochondrial (EC 6.1.1.21), encoded by PAS_chr1-3_0244.
- ATP + L-Isoleucine + tRNA(Ile) -> Diphosphate + AMP + L-Isoleucyl-tRNA(Ile) in the cytosol. Isoleucyl-tRNA synthetase (EC 6.1.1.5), encoded by PAS_chr4_0709.
- ATP + L-Isoleucine + tRNA(Ile) -> Diphosphate + AMP + L-Isoleucyl-tRNA(Ile) in the mitochondria. isoleucyl-tRNA synthetase, mitochondrial (EC 6.1.1.5), encoded by PAS_chr2-1_0123.
- ATP + L-Leucine + tRNA(Leu) -> Diphosphate + AMP + L-Leucyl-tRNA(Leu) in the cytosol. Leucyl-tRNA synthetase (EC 6.1.1.4), encoded by PAS_chr4_0393.
- ATP + L-Leucine + tRNA(Leu) -> Diphosphate + AMP + L-Leucyl-tRNA(Leu) in the mitochondria. leucyl-tRNA synthetase, mitochondrial (EC 6.1.1.4), encoded by PAS_chr1-4_0534.
- ATP + L-Lysine + tRNA(Lys) -> Diphosphate + AMP + L-Lysine-tRNA (Lys) in the cytosol. Lysyl-tRNA synthetase (EC 6.1.1.6), encoded by PAS_chr3_0949.
- ATP + L-Lysine + tRNA(Lys) -> Diphosphate + AMP + L-Lysine-tRNA (Lys) in the mitochondria. Lysyl-tRNA synthetase, mitochondrial (EC 6.1.1.6), encoded by PAS_chr1-1_0047.
- ATP + L-Methionine + tRNA(Met) -> Diphosphate + AMP + L-Methionyl-tRNA (Met) in the cytosol. Methionyl-tRNA synthetase (EC 6.1.1.10), encoded by PAS_chr2-1_0346.
- ATP + L-Methionine + tRNA(Met) -> Diphosphate + AMP + L-Methionyl-tRNA (Met) in the mitochondria. methionyl-tRNA synthetase, mitochondrial (EC 6.1.1.10), encoded by PAS_chr2-1_0396.
- 10-Formyltetrahydrofolate + L-Methionyl-tRNA (Met) -> H+ + Tetrahydrofolate + N-Formylmethionyl-tRNA in the mitochondria. Methionyl-tRNA formyltransferase, mitochondrial (EC 2.1.2.9), encoded by PAS_chr1-1_0212.
- ATP + L-Phenylalanine + tRNA(Phe) -> Diphosphate + AMP + L-Phenylalanyl-tRNA(Phe) in the cytosol. Phenylalanyl-tRNA synthetase (EC 6.1.1.20), encoded by PAS_chr3_0144 and PAS_chr4_0276.
- ATP + L-Phenylalanine + tRNA(Phe) -> Diphosphate + AMP + L-Phenylalanyl-tRNA(Phe) in the mitochondria. phenylalanyl-tRNA synthetase, mitochondrial (EC 6.1.1.20), encoded by PAS_chr1-4_0558.
- ATP + L-Proline + tRNA(Pro) -> Diphosphate + AMP + L-Prolyl-tRNA(Pro) in the cytosol. Prolyl-tRNA synthetase (EC 6.1.1.15), encoded by PAS_chr2-2_0209 or PAS_chr1-1_0391.
- ATP + L-Serine + tRNA(Ser) -> Diphosphate + AMP + L-Seryl-tRNA(Ser) in the cytosol. Seryl-tRNA synthetase (EC 6.1.1.11), encoded by PAS_chr1-4_0104 or PAS_chr1-4_0463.
- ATP + L-Threonine + tRNA(Thr) -> Diphosphate + AMP + L-Threonyl-tRNA(Thr) in the cytosol. Threonyl-tRNA synthetase (EC 6.1.1.3), encoded by PAS_chr2-2_0238.
- ATP + L-Threonine + tRNA(Thr) -> Diphosphate + AMP + L-Threonyl-tRNA(Thr) in the mitochondria. threonyl-tRNA synthetase, mitochondrial (EC 6.1.1.3), encoded by PAS_chr2-1_0673.
- ATP + L-Tryptophan + tRNA(Trp) -> Diphosphate + AMP + L-Tryptophanyl-tRNA(Trp) in the cytosol. Tryptophanyl-tRNA synthetase (EC 6.1.1.2), encoded by PAS_chr3_0165.
- ATP + L-Tryptophan + tRNA(Trp) -> Diphosphate + AMP + L-Tryptophanyl-tRNA(Trp) in the mitochondria. Tryptophanyl-tRNA synthetase, mitochondrial (EC 6.1.1.2), encoded by PAS_chr2-2_0245.
- ATP + L-Tyrosine + tRNA(Tyr) -> Diphosphate + AMP + L-Tyrosyl-tRNA(Tyr) in the cytosol. tyrosyl-tRNA synthetase (EC 6.1.1.1), encoded by PAS_chr4_0522.
- ATP + L-Tyrosine + tRNA(Tyr) -> Diphosphate + AMP + L-Tyrosyl-tRNA(Tyr) in the mitochondria. tyrosyl-tRNA synthetase, mitochondrial (EC 6.1.1.1), encoded by PAS_chr3_1110.
- ATP + L-Valine + tRNA(Val) -> Diphosphate + AMP + L-Valyl-tRNA(Val) in the cytosol. Valyl-tRNA synthetase (EC 6.1.1.9), encoded by PAS_chr3_0754.
- ATP + L-Valine + tRNA(Val) -> Diphosphate + AMP + L-Valyl-tRNA(Val) in the mitochondria. valyl-tRNA synthetase, mitochondrial (EC 6.1.1.9), encoded by PAS_chr3_0754.
- L-Arginyl-tRNA(Arg) + Protein -> tRNA(Arg) + L-Arginyl-protein in the cytosol. L-Arginyl-tRNA:protein arginyltransferase (EC 2.3.2.8), encoded by PAS_chr4_0401.
- ATP + L-Arginine + tRNA(Arg) -> Diphosphate + AMP + L-Arginyl-tRNA(Arg) in the cytosol. Arginyl-tRNA synthetase (EC 6.1.1.19), encoded by PAS_chr3_0166.

Genes: PAS_chr2-1_0400, PAS_chr4_0705, PAS_chr3_0376, PAS_chr1-1_0391, PAS_chr1-4_0104, PAS_chr2-1_0090, PAS_chr1-3_0185, PAS_chr2-1_0777, PAS_chr4_0178, PAS_chr1-4_0212, PAS_chr1-3_0271, PAS_chr2-1_0067, PAS_chr2-2_0149, PAS_chr3_1088, PAS_chr4_0401, PAS_chr1-4_0463, PAS_chr3_0462, PAS_chr3_0166, PAS_chr1-1_0390, PAS_chr1-1_0392, PAS_chr1-4_0095, PAS_chr4_0101, PAS_chr1-4_0514, PAS_chr1-1_0212, PAS_chr3_0285, PAS_chr1-4_0598, PAS_chr1-1_0241, PAS_chr1-3_0244, PAS_chr4_0709, PAS_chr2-1_0123, PAS_chr4_0393, PAS_chr1-4_0534, PAS_chr3_0949, PAS_chr1-1_0047, PAS_chr2-1_0346, PAS_chr2-1_0396, PAS_chr3_0144, PAS_chr4_0276, PAS_chr1-4_0558, PAS_chr2-2_0209, PAS_chr2-2_0238, PAS_chr2-1_0673, PAS_chr3_0165, PAS_chr2-2_0245, PAS_chr4_0522, PAS_chr3_1110, PAS_chr3_0754

Subsystem: tRNA charging